Path2Models BMID000000141572: Streptomycin biosynthesis
Organism: Parvularcula bermudensis (strain ATCC BAA-594 / HTCC2503 / KCTC 12087)
4 reactions and 4 genes.
The model assigns no subsystems; reactions are grouped by the KEGG pathway of their KEGG reaction, so a group may be only a fragment of its pathway. Arrows are two-way because the pipeline did not curate directions.

1. ATP:D-glucose 6-phosphotransferase, EC 2.7.1.1, 2.7.1.2
   H(+) + beta-D-glucose 6-phosphate(2-) + ADP <-> ATP + D-glucopyranose  (intracellular)
   Genes: PB2503_08999

2. alpha-D-Glucose 1-phosphate 1,6-phosphomutase, EC 5.4.2.2, 5.4.2.5
   beta-D-glucose 6-phosphate(2-) <-> alpha-D-glucose 1-phosphate(2-)  (intracellular)
   Genes: PB2503_01217

3. 1D-myo-inositol-3-phosphate lyase (isomerizing), EC 5.5.1.4
   beta-D-glucose 6-phosphate(2-) <-> 1D-myo-inositol 3-phosphate(2-)  (intracellular)

4. 1D-myo-Inositol 3-phosphate phosphohydrolase, EC 3.1.3.25
   H2O + 1D-myo-inositol 3-phosphate(2-) <-> myo-inositol + phosphate  (intracellular)
   Genes: PB2503_06232 or MetaCyc_GI0G_1831_MONOMER

Genes: PB2503_08999, PB2503_06232, MetaCyc_GI0G_1831_MONOMER, PB2503_01217